A KEGG organism pathway
Organism: Dietzia sp. oral taxon 368 (Prokaryotes > Bacteria > Actinomycetota > Dietzia)
Genes are placed on KEGG's reference pathway by orthology. The organism may not use every step.

Genes
  nth (C3V38_08575): endonuclease III [K10773; EC 3.2.2.-, 4.2.99.18]
  C3V38_15155: uracil-DNA glycosylase [K03648; EC 3.2.2.27]
  C3V38_09000: adenine glycosylase [K03575; EC 3.2.2.31]
  C3V38_12930: DNA-3-methyladenine glycosylase [K03652; EC 3.2.2.21]
  C3V38_15110: bifunctional DNA-formamidopyrimidine glycosylase/DNA-(apurinic or apyrimidinic site) lyase [K10563; EC 3.2.2.23, 4.2.99.18]
  C3V38_01305: DNA glycosylase [K05522; EC 3.2.2.-, 4.2.99.18]
  C3V38_11310: DNA glycosylase [K05522; EC 3.2.2.-, 4.2.99.18]
  C3V38_04695: DNA-3-methyladenine glycosylase 2 family protein [K01247; EC 3.2.2.21]
  C3V38_04330: DNA-3-methyladenine glycosylase I [K01246; EC 3.2.2.20]
  C3V38_00215: mismatch-specific DNA-glycosylase [K03649; EC 3.2.2.28]
  xth (C3V38_03445): exodeoxyribonuclease III [K01142; EC 3.1.11.2]
  xth (C3V38_10415): exodeoxyribonuclease III [K01142; EC 3.1.11.2]
  C3V38_12755: DNA polymerase I [K02335; EC 2.7.7.7]
  C3V38_15385: DNA ligase (NAD(+)) LigA [K01972; EC 6.5.1.2]

Name of this pathway: Base excision repair - Dietzia sp. oral taxon 368
KEGG pathway dit03410
Class: Genetic Information Processing > Replication and repair
